Cholesterol metabolism in Homo sapiens
Subsystem of ecModel (SysBioChalmers/EnzymeConstrained_humanModels), a genome-scale metabolic model of Homo sapiens. It holds 65 reactions and 25 genes.

1. (No1)
   acetoacetyl-CoA [cytosol] + acetyl-CoA [cytosol] + H2O [cytosol] + 0.0066613 prot_Q01581 [extracellular] => CoA [cytosol] + H+ [cytosol] + HMG-CoA [cytosol]
   Genes: HMGCS1

2. (No1)
   (R)-5-diphosphomevalonate [cytosol] + ATP [cytosol] + 6.1728e-05 prot_P53602 [extracellular] => ADP [cytosol] + CO2 [cytosol] + isopentenyl-pPP [cytosol] + Pi [cytosol]
   Genes: MVD

3. (arm)
   dimethylallyl-PP + isopentenyl-pPP => pmet_HMR_1457  (cytosol)
   Genes: GGPS1 or FDPS

4. (No1)
   2.8935e-08 prot_O95749 [extracellular] + pmet_HMR_1457 [cytosol] => geranyl-PP [cytosol] + PPi [cytosol]
   Genes: GGPS1

5. (arm)
   geranyl-PP + isopentenyl-pPP => pmet_HMR_1460  (cytosol)
   Genes: GGPS1 or FDPS

6. (No1)
   2.8935e-08 prot_O95749 [extracellular] + pmet_HMR_1460 [cytosol] => farnesyl-PP [cytosol] + PPi [cytosol]
   Genes: GGPS1

7. (No2)
   0.00024428 prot_P14324 [extracellular] + pmet_HMR_1460 [cytosol] => farnesyl-PP [cytosol] + PPi [cytosol]
   Genes: FDPS

8. (No2)
   0.00024428 prot_P14324 [extracellular] + pmet_HMR_1457 [cytosol] => geranyl-PP [cytosol] + PPi [cytosol]
   Genes: FDPS

9. (No1)
   H+ [cytosol] + NADPH [cytosol] + zymosterol [cytosol] + 0.0016244 prot_Q15392 [extracellular] => cholestenol [cytosol] + NADP+ [cytosol]
   Genes: DHCR24

10. (No1)
   HMG-CoA [mitochondria] + 0.0021872 prot_P35914 [extracellular] => acetoacetate [mitochondria] + acetyl-CoA [mitochondria]
   Genes: HMGCL

11. (No1)
   acetoacetate [mitochondria] + ATP [mitochondria] + CoA [mitochondria] + 6.3371e-05 prot_Q86V21 [extracellular] => acetoacetyl-CoA [mitochondria] + AMP [mitochondria] + PPi [mitochondria]
   Genes: AACS

12. (No1)
   2 H+ [peroxisome] + HMG-CoA [peroxisome] + 2 NADPH [peroxisome] + 0.012077 prot_P04035 [extracellular] => (R)-mevalonate [peroxisome] + CoA [peroxisome] + 2 NADP+ [peroxisome]
   Genes: HMGCR

13. Mevalonate Kinase (ATP) (No1)
   (R)-mevalonate [peroxisome] + ATP [peroxisome] + 1.2684e-05 prot_Q03426 [extracellular] => ADP [peroxisome] + H+ [peroxisome] + (R)-5-phosphomevalonate [peroxisome]
   Genes: MVK

14. Phosphomevalonate Kinase (No1)
   ATP [peroxisome] + (R)-5-phosphomevalonate [peroxisome] + 8.1699e-05 prot_Q15126 [extracellular] => ADP [peroxisome] + (R)-5-diphosphomevalonate [peroxisome]
   Genes: PMVK

15. Diphosphomevalonate Decarboxylase (No1)
   ATP [peroxisome] + (R)-5-diphosphomevalonate [peroxisome] + 6.1728e-05 prot_P53602 [extracellular] => ADP [peroxisome] + CO2 [peroxisome] + isopentenyl-pPP [peroxisome] + Pi [peroxisome]
   Genes: MVD

16. Dimethylallyltranstransferase (No1)
   isopentenyl-pPP [peroxisome] + dimethylallyl-PP [peroxisome] + 0.00024428 prot_P14324 [extracellular] => PPi [peroxisome] + geranyl-PP [peroxisome]
   Genes: FDPS

17. Geranyltranstransferase (No1)
   isopentenyl-pPP [peroxisome] + geranyl-PP [peroxisome] + 0.00024428 prot_P14324 [extracellular] => PPi [peroxisome] + farnesyl-PP [peroxisome]
   Genes: FDPS

18. Isopentenyl-Diphosphate D-Isomerase (No1)
   isopentenyl-pPP [peroxisome] + 0.00052809 prot_Q13907 [extracellular] => dimethylallyl-PP [peroxisome]
   Genes: IDI1

19. Isopentenyl-Diphosphate D-Isomerase (reversible) (No1)
   dimethylallyl-PP [peroxisome] + 0.00052809 prot_Q13907 [extracellular] => isopentenyl-pPP [peroxisome]
   Genes: IDI1

20. Hydroxymethylglutaryl Coenzyme A Lyase (No1)
   HMG-CoA [peroxisome] + 0.0021872 prot_P35914 [extracellular] => acetyl-CoA [peroxisome] + acetoacetate [peroxisome]
   Genes: HMGCL

21. (reversible) (No1)
   2 acetyl-CoA [peroxisome] + 3.0864e-07 prot_Q9BWD1 [extracellular] => acetoacetyl-CoA [peroxisome] + CoA [peroxisome]
   Genes: ACAT2

22. (No1)
   acetoacetyl-CoA [peroxisome] + CoA [peroxisome] + 9.4162e-06 prot_Q9BWD1 [extracellular] => 2 acetyl-CoA [peroxisome]
   Genes: ACAT2

23. Sterol O-Acyltransferase (Acyl-Coenzyme A: Cholesterol Acyltransferase) 1 (No1)
   cholesterol [cytosol] + R Group 1 Coenzyme A [cytosol] + 2.69e-08 prot_P35610 [extracellular] => CoA [cytosol] + Cholesterol Ester [cytosol]
   Genes: SOAT1

24. Hydrolysis of 1-Gamma-Linolenoyl-Cholesterol, Cholesterol-Ester (18:3, Delta 6, 9, 12) (No1)
   H2O [lysosome] + 1-Gamma-Linolenoyl-Cholesterol, Cholesterol-Ester (18:3, Delta 6, 9, 12) [lysosome] + 6.7022e-07 prot_P38571 [extracellular] => cholesterol [lysosome] + gamma-linolenate [lysosome] + H+ [lysosome]
   Genes: LIPA

25. Hydrolysis of 1-Linoleoyl-Cholesterol, Cholesterol-Ester (18:2, Delta 9, 12) (No1)
   H2O [lysosome] + 1-Linoleoyl-Cholesterol, Cholesterol-Ester (18:2, Delta 9, 12) [lysosome] + 6.7022e-07 prot_P38571 [extracellular] => cholesterol [lysosome] + H+ [lysosome] + linoleate [lysosome]
   Genes: LIPA

26. Hydrolysis of 1-Vaccenoyl-Cholesterol, Cholesterol-Ester (18:1, Delta 11) (No1)
   H2O [lysosome] + 1-Vaccenoyl-Cholesterol, Cholesterol-Ester (18:1, Delta 11) [lysosome] + 6.7022e-07 prot_P38571 [extracellular] => cholesterol [lysosome] + cis-vaccenic acid [lysosome] + H+ [lysosome]
   Genes: LIPA

27. Hydrolysis of 1-Timnodnoyl-Cholesterol, Cholesterol-Ester (20:5, Delta 5, 8, 11, 14, 17) (No1)
   H2O [lysosome] + 1-Timnodnoyl-Cholesterol, Cholesterol-Ester (20:5, Delta 5,8,11,14,17) [lysosome] + 6.7022e-07 prot_P38571 [extracellular] => cholesterol [lysosome] + EPA [lysosome] + H+ [lysosome]
   Genes: LIPA

28. Hydrolysis of Cholesteryl Arachidonate, Cholesterol-Ester (20:4, Delta 5, 8, 11, 14) (No1)
   H2O [lysosome] + Cholesteryl Arachidonate, Cholesterol-Ester (20:4, Delta 5,8,11,14) [lysosome] + 6.7022e-07 prot_P38571 [extracellular] => arachidonate [lysosome] + cholesterol [lysosome] + H+ [lysosome]
   Genes: LIPA

29. Hydrolysis of Cholesteryl Docosahexanoate, Cholesterol-Ester (22:6, Delta 4, 7, 10, 13, 16, 19) (No1)
   H2O [lysosome] + Cholesteryl Docosahexanoate, Cholesterol-Ester (22:6, Delta 4,7,10,13,16,19) [lysosome] + 6.7022e-07 prot_P38571 [extracellular] => cholesterol [lysosome] + DHA [lysosome] + H+ [lysosome]
   Genes: LIPA

30. C-14 Sterol Reductase (No1)
   H+ [endoplasmic reticulum] + NADPH [endoplasmic reticulum] + 4,4-dimethyl-5alpha-cholesta-8,14,24-trien-3beta-ol [endoplasmic reticulum] + 0.00429 prot_O76062 [extracellular] => NADP+ [endoplasmic reticulum] + 14-demethyllanosterol [endoplasmic reticulum]
   Genes: TM7SF2

31. C-4 Sterol Methyl Oxidase (4, 4-Dimethylzymosterol) (No1)
   3 H+ [endoplasmic reticulum] + 3 NADPH [endoplasmic reticulum] + 3 O2 [endoplasmic reticulum] + 14-demethyllanosterol [endoplasmic reticulum] + 3.5311e-05 prot_Q15800 [extracellular] => 4 H2O [endoplasmic reticulum] + 3 NADP+ [endoplasmic reticulum] + 4alpha-carboxy-4beta-methyl-5alpha-cholesta-8,24-dien-3beta-ol [endoplasmic reticulum]
   Genes: MSMO1

32. C-3 Sterol Dehydrogenase (4-Methylzymosterol) (No1)
   NADP+ [endoplasmic reticulum] + 4alpha-carboxy-4beta-methyl-5alpha-cholesta-8,24-dien-3beta-ol [endoplasmic reticulum] + 1.1067e-06 prot_Q15738 [extracellular] => CO2 [endoplasmic reticulum] + H+ [endoplasmic reticulum] + NADPH [endoplasmic reticulum] + 3-keto-4-methylzymosterol [endoplasmic reticulum]
   Genes: NSDHL

33. C-4 Methyl Sterol Oxidase (No1)
   NADP+ [endoplasmic reticulum] + O2 [endoplasmic reticulum] + 3-keto-4-methylzymosterol [endoplasmic reticulum] + 1.1067e-06 prot_Q15738 [extracellular] => CO2 [endoplasmic reticulum] + H+ [endoplasmic reticulum] + NADPH [endoplasmic reticulum] + Zymosterol Intermediate 2 [endoplasmic reticulum]
   Genes: NSDHL

34. C-3 Sterol Keto Reductase (Zymosterol) (No1)
   H+ [endoplasmic reticulum] + NADPH [endoplasmic reticulum] + Zymosterol Intermediate 2 [endoplasmic reticulum] + 1.4172e-06 prot_P51659 [extracellular] => NADP+ [endoplasmic reticulum] + zymosterol [endoplasmic reticulum]
   Genes: HSD17B4

35. 3-Beta-Hydroxysteroid-Delta (8), Delta (7)-Isomerase (No1)
   zymosterol [endoplasmic reticulum] + 0.00065669 prot_Q15125 [extracellular] => 5alpha-cholesta-7,24-dien-3beta-ol [endoplasmic reticulum]
   Genes: EBP

36. Lathosterol Oxidase (No1)
   H+ [endoplasmic reticulum] + NADPH [endoplasmic reticulum] + O2 [endoplasmic reticulum] + 5alpha-cholesta-7,24-dien-3beta-ol [endoplasmic reticulum] + 0.00079365 prot_O75845 [extracellular] => 2 H2O [endoplasmic reticulum] + NADP+ [endoplasmic reticulum] + 7-dehydrodesmosterol [endoplasmic reticulum]
   Genes: SC5D

37. 7-Dehydrocholesterol Reductase (No1)
   H+ [endoplasmic reticulum] + NADPH [endoplasmic reticulum] + 7-dehydrodesmosterol [endoplasmic reticulum] + 0.50547 prot_Q9UBM7 [extracellular] => NADP+ [endoplasmic reticulum] + desmosterol [endoplasmic reticulum]
   Genes: DHCR7

38. 24-Dehydrocholesterol Reductase [Precursor] (No1)
   FADH2 [endoplasmic reticulum] + desmosterol [endoplasmic reticulum] + 2.9301e-06 prot_Q15392 [extracellular] => cholesterol [endoplasmic reticulum] + FAD [endoplasmic reticulum]
   Genes: DHCR24

39. Desmosterol Reductase (No1)
   H+ [endoplasmic reticulum] + NADPH [endoplasmic reticulum] + desmosterol [endoplasmic reticulum] + 0.0016244 prot_Q15392 [extracellular] => cholesterol [endoplasmic reticulum] + NADP+ [endoplasmic reticulum]
   Genes: DHCR24

40. Lanosterol D24-Reductase (reversible) (No1)
   H+ [endoplasmic reticulum] + NADPH [endoplasmic reticulum] + 5alpha-cholesta-7,24-dien-3beta-ol [endoplasmic reticulum] + 0.0016244 prot_Q15392 [extracellular] => NADP+ [endoplasmic reticulum] + lathosterol [endoplasmic reticulum]
   Genes: DHCR24

41. Lathosterol Oxidase (No1)
   H+ [endoplasmic reticulum] + NADPH [endoplasmic reticulum] + O2 [endoplasmic reticulum] + lathosterol [endoplasmic reticulum] + 0.00079365 prot_O75845 [extracellular] => 2 H2O [endoplasmic reticulum] + NADP+ [endoplasmic reticulum] + provitamin D3 [endoplasmic reticulum]
   Genes: SC5D

42. 7-Dehydrocholesterol Reductase (No1)
   H+ [endoplasmic reticulum] + NADPH [endoplasmic reticulum] + provitamin D3 [endoplasmic reticulum] + 0.50547 prot_Q9UBM7 [extracellular] => cholesterol [endoplasmic reticulum] + NADP+ [endoplasmic reticulum]
   Genes: DHCR7

43. Lanosterol D24-Reductase (No1)
   NADP+ [endoplasmic reticulum] + lathosterol [endoplasmic reticulum] + 2.9301e-06 prot_Q15392 [extracellular] => H+ [endoplasmic reticulum] + NADPH [endoplasmic reticulum] + 5alpha-cholesta-7,24-dien-3beta-ol [endoplasmic reticulum]
   Genes: DHCR24

44. 5Alpha-Cholest-7-En-3Beta-Ol Delta7-Delta8-Isomerase (No1)
   lathosterol [endoplasmic reticulum] + 0.00065669 prot_Q15125 [extracellular] => cholestenol [endoplasmic reticulum]
   Genes: EBP

45. 3-Beta-Hydroxysteroid-Delta (8), Delta (7)-Isomerase (No1)
   cholestenol [endoplasmic reticulum] + 0.00065669 prot_Q15125 [extracellular] => lathosterol [endoplasmic reticulum]
   Genes: EBP

46. Delta24-Sterol Reductase (reversible) (No1)
   NADP+ [endoplasmic reticulum] + cholestenol [endoplasmic reticulum] + 2.9301e-06 prot_Q15392 [extracellular] => H+ [endoplasmic reticulum] + NADPH [endoplasmic reticulum] + zymosterol [endoplasmic reticulum]
   Genes: DHCR24

47. Delta24-Sterol Reductase (No1)
   H+ [endoplasmic reticulum] + NADPH [endoplasmic reticulum] + zymosterol [endoplasmic reticulum] + 0.0016244 prot_Q15392 [extracellular] => NADP+ [endoplasmic reticulum] + cholestenol [endoplasmic reticulum]
   Genes: DHCR24

48. 5Alpha-Cholest-7-En-3Beta-Ol Delta7-Delta8-Isomerase (reversible) (No1)
   cholestenol [endoplasmic reticulum] + 0.00065669 prot_Q15125 [extracellular] => lathosterol [endoplasmic reticulum]
   Genes: EBP

49. C-4 Methyl Sterol Oxidase (arm)
   NAD+ + O2 + 3-keto-4-methylzymosterol => pmet_C4STMO2r  (endoplasmic reticulum)
   Genes: MSMO1 or NSDHL

50. C-4 Methyl Sterol Oxidase (No1)
   1.7147e-05 prot_Q15800 [extracellular] + pmet_C4STMO2r [endoplasmic reticulum] => CO2 [endoplasmic reticulum] + H+ [endoplasmic reticulum] + NADH [endoplasmic reticulum] + Zymosterol Intermediate 2 [endoplasmic reticulum]
   Genes: MSMO1

51. C-4 Methyl Sterol Oxidase (No2)
   1.5288e-07 prot_Q15738 [extracellular] + pmet_C4STMO2r [endoplasmic reticulum] => CO2 [endoplasmic reticulum] + H+ [endoplasmic reticulum] + NADH [endoplasmic reticulum] + Zymosterol Intermediate 2 [endoplasmic reticulum]
   Genes: NSDHL

52. C-3 Sterol Dehydrogenase (4-Methylzymosterol) (No1)
   NAD+ [endoplasmic reticulum] + 4alpha-carboxy-4beta-methyl-5alpha-cholesta-8,24-dien-3beta-ol [endoplasmic reticulum] + 1.5288e-07 prot_Q15738 [extracellular] => CO2 [endoplasmic reticulum] + H+ [endoplasmic reticulum] + NADH [endoplasmic reticulum] + 3-keto-4-methylzymosterol [endoplasmic reticulum]
   Genes: NSDHL

53. 4, 4-Dimethyl-5A-Cholesta-8, 24-Dien-3B-Ol:NADP+ D14-Oxidoreductase (No1)
   NADP+ [endoplasmic reticulum] + 14-demethyllanosterol [endoplasmic reticulum] + 0.00429 prot_O76062 [extracellular] => H+ [endoplasmic reticulum] + NADPH [endoplasmic reticulum] + 4,4-dimethyl-5alpha-cholesta-8,14,24-trien-3beta-ol [endoplasmic reticulum]
   Genes: TM7SF2

54. 4, 4-Dimethyl-5A-Cholesta-8, 24-Dien-3B-Ol:NADP+ D14-Oxidoreductase (reversible) (No1)
   H+ [endoplasmic reticulum] + NADPH [endoplasmic reticulum] + 4,4-dimethyl-5alpha-cholesta-8,14,24-trien-3beta-ol [endoplasmic reticulum] + 0.00429 prot_O76062 [extracellular] => NADP+ [endoplasmic reticulum] + 14-demethyllanosterol [endoplasmic reticulum]
   Genes: TM7SF2

55. Lanosterol, NADPH:Oxygen Oxidoreductase (14-Methyl Cleaving) (reversible) (No1)
   formate [endoplasmic reticulum] + 4 H2O [endoplasmic reticulum] + 3 NADP+ [endoplasmic reticulum] + 4,4-dimethyl-5alpha-cholesta-8,14,24-trien-3beta-ol [endoplasmic reticulum] + 0.044092 prot_Q16850 [extracellular] => 2 H+ [endoplasmic reticulum] + 3 NADPH [endoplasmic reticulum] + 3 O2 [endoplasmic reticulum] + lanosterol [endoplasmic reticulum]
   Genes: CYP51A1

56. Lanosterol, NADPH:Oxygen Oxidoreductase (14-Methyl Cleaving) (No1)
   2 H+ [endoplasmic reticulum] + 3 NADPH [endoplasmic reticulum] + 3 O2 [endoplasmic reticulum] + lanosterol [endoplasmic reticulum] + 0.044092 prot_Q16850 [extracellular] => formate [endoplasmic reticulum] + 4 H2O [endoplasmic reticulum] + 3 NADP+ [endoplasmic reticulum] + 4,4-dimethyl-5alpha-cholesta-8,14,24-trien-3beta-ol [endoplasmic reticulum]
   Genes: CYP51A1

57. Lanosterol Synthase (No1)
   squalene 2,3-oxide [endoplasmic reticulum] + 6.8144e-05 prot_P48449 [extracellular] => lanosterol [endoplasmic reticulum]
   Genes: LSS

58. Squalene Epoxidase, Endoplasmic Reticular (NADP) (No1)
   H+ [endoplasmic reticulum] + NADPH [endoplasmic reticulum] + O2 [endoplasmic reticulum] + squalene [endoplasmic reticulum] + 0.015179 prot_Q14534 [extracellular] => H2O [endoplasmic reticulum] + NADP+ [endoplasmic reticulum] + squalene 2,3-oxide [endoplasmic reticulum]
   Genes: SQLE

59. Squalene Synthase (No1)
   H+ [endoplasmic reticulum] + NADPH [endoplasmic reticulum] + 2 farnesyl-PP [endoplasmic reticulum] + 0.00058113 prot_P37268 [extracellular] => NADP+ [endoplasmic reticulum] + 2 PPi [endoplasmic reticulum] + squalene [endoplasmic reticulum]
   Genes: FDFT1

60. Presqualene Diphosphate:Farnesyl-Diphosphate Farnesyltransferase (reversible) (No1)
   NADP+ [endoplasmic reticulum] + PPi [endoplasmic reticulum] + squalene [endoplasmic reticulum] + 8.4175e-05 prot_P37268 [extracellular] => H+ [endoplasmic reticulum] + NADPH [endoplasmic reticulum] + presqualene-PP [endoplasmic reticulum]
   Genes: FDFT1

61. Presqualene Diphosphate:Farnesyl-Diphosphate Farnesyltransferase (No1)
   H+ [endoplasmic reticulum] + NADPH [endoplasmic reticulum] + presqualene-PP [endoplasmic reticulum] + 0.00058113 prot_P37268 [extracellular] => NADP+ [endoplasmic reticulum] + PPi [endoplasmic reticulum] + squalene [endoplasmic reticulum]
   Genes: FDFT1

62. Farnesyl-Diphosphate:Farnesyl-Diphosphate Farnesyltransferase (reversible) (No1)
   PPi [endoplasmic reticulum] + presqualene-PP [endoplasmic reticulum] + 8.4175e-05 prot_P37268 [extracellular] => 2 farnesyl-PP [endoplasmic reticulum]
   Genes: FDFT1

63. Farnesyl-Diphosphate:Farnesyl-Diphosphate Farnesyltransferase (No1)
   2 farnesyl-PP [endoplasmic reticulum] + 8.4175e-05 prot_P37268 [extracellular] => PPi [endoplasmic reticulum] + presqualene-PP [endoplasmic reticulum]
   Genes: FDFT1

64. Delta14-Sterol Reductase (No1)
   H+ [cytosol] + NADPH [cytosol] + 4,4-Dimethylcholesta-8(9),14-Dien-3Beta-Ol [cytosol] + 0.00429 prot_O76062 [extracellular] => 4,4-dimethyl-5alpha-cholesta-8-en-3-beta-ol [cytosol] + NADP+ [cytosol]
   Genes: TM7SF2

65. Delta14-Sterol Reductase (reversible) (No1)
   4,4-dimethyl-5alpha-cholesta-8-en-3-beta-ol [cytosol] + NADP+ [cytosol] + 0.00429 prot_O76062 [extracellular] => H+ [cytosol] + NADPH [cytosol] + 4,4-Dimethylcholesta-8(9),14-Dien-3Beta-Ol [cytosol]
   Genes: TM7SF2

Genes: HMGCS1, MVD, GGPS1, FDPS, DHCR24, AACS, HMGCL, ACAT2, HMGCR, TM7SF2, NSDHL, HSD17B4, MSMO1, DHCR7, EBP, IDI1, LSS, SC5D, MVK, PMVK, SOAT1, SQLE, FDFT1, CYP51A1, LIPA